One subsystem of universe_draft (cdanielmachado/carveme), a genome-scale metabolic model of an organism or community that the file does not name: 12 reactions.
The model file names no subsystems; reactions are grouped by the subsystem or pathway that their identifiers have in BiGG, VMH, KEGG or MetaCyc, so a group may be only a fragment of its pathway.

1. Binding of betaglucans with glycocholate in the intestinal lumen, reducing serum cholsterol levels.
   Gchola c + Beta-glucans <=> Beta glucan-glycocholate complex  (extracellular space)

2. Binding of betaglucans with taurocholate in the intestinal lumen, reducing serum cholsterol levels.
   Taurocholic acid + Beta-glucans <=> Beta glucan-taurocholic acid complex  (extracellular space)

3. Binding of betaglucans with taurodeoxycholate in the intestinal lumen, reducing serum cholsterol levels.
   Beta-glucans + Taurodeoxycholate <=> Beta glucan-taurodeoxycholic acid complex  (extracellular space)

4. Binding of guar gums with deoxyxholic acid in the intestinal lumen, reducing serum cholsterol levels.
   Deoxycholate + Gums <=> Guar gum-deoxyxholic acid complex  (extracellular space)

5. Binding of guar gums with glycocholate in the intestinal lumen, reducing serum cholsterol levels.
   Gchola c + Gums <=> Guar gum-glycocholate complex  (extracellular space)

6. Binding of guar gums with taurocholate in the intestinal lumen, reducing serum cholsterol levels.
   Taurocholic acid + Gums <=> Guar gum-taurocholic acid complex  (extracellular space)

7. Binding of pectins with deoxycholic acid in the intestinal lumen, reducing serum cholsterol levels.
   H+ + Deoxycholate + Pectins <=> Pectin-deoxycholic acid complex  (extracellular space)

8. Binding of pectins with glycocholate in the intestinal lumen, reducing serum cholsterol levels.
   H+ + Gchola c + Pectins <=> Pectin-glycocholate complex  (extracellular space)

9. Binding of pectins with taurocholate in the intestinal lumen, reducing serum cholsterol levels.
   H+ + Taurocholic acid + Pectins <=> Pectin-taurocholic acid complex  (extracellular space)

10. Binding of psyllium with glycocholate in the intestinal lumen, reducing serum cholsterol levels.
   Gchola c + Psyllium <=> Psillium-glycocholic acid complex  (extracellular space)

11. Binding of psyllium with taurocholate in the intestinal lumen, reducing serum cholsterol levels.
   Taurocholic acid + Psyllium <=> Psyllium-taurocholic acid complex  (extracellular space)

12. Binding of psyllium with taurodeoxycholate in the intestinal lumen, reducing serum cholsterol levels.
   Taurodeoxycholate + Psyllium <=> Psyllium-taurodeoxycholic acid complex  (extracellular space)

Subsystem: Dietary fiber binding